Glycolysis / Gluconeogenesis in an organism or community that the file does not name
Subsystem of YT_bin_29_pep (JianfengLiu1/Biohydrogen_GEMs_iMeta), a genome-scale metabolic model of an organism or community that the file does not name. It holds 20 reactions and 25 genes.
The model file names no subsystems; reactions are grouped by the subsystem or pathway that their identifiers have in BiGG, VMH, KEGG or MetaCyc, so a group may be only a fragment of its pathway.

- D-Glycerate 2-phosphate <=> H2O + Phosphoenolpyruvate in the cytosol. Enolase (EC 4.2.1.11), encoded by YT_bin_29_GM000401. Rhea 10164, 10165; KEGG R00658; MetaNetX MNXR97932.
- ADP + H+ + Phosphoenolpyruvate => ATP + Pyruvate in the cytosol. Pyruvate kinase (EC 2.7.1.40), encoded by YT_bin_29_GM001266. Rhea 18157, 18158; KEGG R00200; MetaNetX MNXR103371.
- Coenzyme A + Nicotinamide adenine dinucleotide + Pyruvate => Acetyl-CoA + CO2 + Nicotinamide adenine dinucleotide - reduced in the cytosol. Pyruvate dehydrogenase (EC 1.2.1.51, 1.2.4.1, 1.8.1.4, 2.3.1.12), encoded by YT_bin_29_GM001077 or YT_bin_29_GM001341 or (YT_bin_29_GM000716 and YT_bin_29_GM001077) or (YT_bin_29_GM001342 and YT_bin_29_GM001343). Rhea 28042, 28043; KEGG R00209; MetaNetX MNXR102425.
- Coenzyme A + 2 Oxidized ferredoxin + Pyruvate => Acetyl-CoA + CO2 + 2 Reduced ferredoxin + H+ in the cytosol. Pyruvate-ferredoxin oxidoreductase (EC 1.2.7.1, 1.2.7.11), encoded by YT_bin_29_GM000185 or YT_bin_29_GM000482. KEGG R01196; MetaNetX MNXR103066.
- Dihydrolipolprotein H2S2X + Nicotinamide adenine dinucleotide => H+ + Lipoylprotein S2X + Nicotinamide adenine dinucleotide - reduced in the cytosol. Glycine-cleavage complex (EC 1.8.1.4), encoded by (YT_bin_29_GM000478 and YT_bin_29_GM000504) or (YT_bin_29_GM000478 and YT_bin_29_GM000504 and YT_bin_29_GM000505). KEGG R03815; MetaNetX MNXR100069.
- ATP + D-Glucose 1-phosphate + H+ => ADPglucose + Diphosphate in the cytosol. Glucose-1-phosphate adenylyltransferase (EC 2.7.7.27), encoded by YT_bin_29_GM000494. Rhea 12120, 12121; KEGG R00948; MetaNetX MNXR100243.
- GTP + Oxaloacetate => CO2 + GDP + Phosphoenolpyruvate in the cytosol. Phosphoenolpyruvate carboxykinase (GTP) (EC 4.1.1.32), encoded by YT_bin_29_GM001117. Rhea 10388, 10389; KEGG R00431; MetaNetX MNXR102487.
- D-Glycerate 2-phosphate <=> 3-Phospho-D-glycerate in the cytosol. Phosphoglycerate mutase (EC 5.4.2.1, 5.4.2.11, 5.4.2.12), encoded by YT_bin_29_GM000215. Rhea 15901, 15902; KEGG R01518; MetaNetX MNXR102547.
- 3-Phospho-D-glycerate + ATP <=> 3-Phospho-D-glyceroyl phosphate + ADP in the cytosol. Phosphoglycerate kinase (EC 2.7.2.3), encoded by YT_bin_29_GM000748. Rhea 14801, 14802; KEGG R01512; MetaNetX MNXR102538.
- Glyceraldehyde 3-phosphate + Nicotinamide adenine dinucleotide + Phosphate <=> 3-Phospho-D-glyceroyl phosphate + H+ + Nicotinamide adenine dinucleotide - reduced in the cytosol. Glyceraldehyde-3-phosphate dehydrogenase (EC 1.2.1.12, 1.2.1.59), encoded by YT_bin_29_GM000747. Rhea 10300, 10301; KEGG R01061; MetaNetX MNXR100040.
- 3-Phospho-D-glyceroyl phosphate + H+ + Nicotinamide adenine dinucleotide phosphate - reduced => Glyceraldehyde 3-phosphate + Nicotinamide adenine dinucleotide phosphate + Phosphate in the cytosol. Glyceraldehyde-3-phosphate dehydrogenase (NAD(P)+) (phosphorylating) (EC 1.2.1.13, 1.2.1.59), encoded by YT_bin_29_GM000747. Rhea 10296, 10297; KEGG R01063; MetaNetX MNXR100041.
- D-Fructose 6-phosphate <=> Dihydroxyacetone + Glyceraldehyde 3-phosphate in the cytosol. Fructose 6-phosphate aldolase (EC 4.1.2), no gene assigned. Rhea 28002, 28003; MetaNetX MNXR99075.
- D-Fructose 1,6-bisphosphate <=> Dihydroxyacetone phosphate + Glyceraldehyde 3-phosphate in the cytosol. Fructose-bisphosphate aldolase (EC 4.1.2.13), encoded by YT_bin_29_GM000272 or YT_bin_29_GM001196. Rhea 14729, 14730; KEGG R01068; MetaNetX MNXR99459.
- Dihydroxyacetone phosphate <=> Glyceraldehyde 3-phosphate in the cytosol. Triose-phosphate isomerase (EC 5.3.1.1), encoded by YT_bin_29_GM000736 or YT_bin_29_GM000748. Rhea 18585, 18586; KEGG R01015; MetaNetX MNXR104918.
- D-Fructose 1,6-bisphosphate + H2O => D-Fructose 6-phosphate + Phosphate in the cytosol. Fructose-bisphosphatase (EC 3.1.3.11), encoded by YT_bin_29_GM000119. Rhea 11064, 11065; MetaNetX MNXR99465.
- ATP + D-Fructose 6-phosphate => ADP + D-Fructose 1,6-bisphosphate + H+ in the cytosol. Phosphofructokinase (EC 2.7.1.11), encoded by YT_bin_29_GM000564 or YT_bin_29_GM000574. Rhea 16109, 16110; MetaNetX MNXR102507.
- D-Glucose 6-phosphate + H2O => D-Glucose + Phosphate in the cytosol. Glucose-6-phosphate phosphatase (EC 3.1.3.58, 3.1.3.9), encoded by YT_bin_29_GM001406. Rhea 16689, 16690; KEGG R00303; MetaNetX MNXR99912.
- ATP + D-Glucose => ADP + D-Glucose 6-phosphate + H+ in the cytosol. Hexokinase (D-glucose:ATP) (EC 2.7.1.1, 2.7.1.2), encoded by YT_bin_29_GM001406. Rhea 17825, 17826; KEGG R00299; MetaNetX MNXR100612.
- Glycogen C6H10O5 => Branching glycogen in the cytosol. 1,4-alpha-glucan branching enzyme (glycogen -> bglycogen) (EC 2.4.1.18), encoded by YT_bin_29_GM001603. MetaNetX MNXR100155.
- Branching glycogen => Glycogen C6H10O5 in the cytosol. Glycogen debranching enzyme (bglycogen -> glycogen) (EC 2.4.1.18), no gene assigned. MetaNetX MNXR100155.